Unassigned in Escherichia coli 2747800
Subsystem of AGORA2 Escherichia coli 2747800, a genome-scale metabolic model of Escherichia coli 2747800, version 2.01. It holds 5 reactions and 8 genes.

- ATP + proton + Propionate -> Propinol adenylate + Diphosphate in the cytosol. Propanoate:CoA ligase (AMP-forming) irreversible, encoded by EC2747800_RS22390 or WP_001733572.1.
- Propinol adenylate + Coenzyme A <-> AMP + proton + Propanoyl-CoA in the cytosol. Propinol Adenylate:Coa Ligase (AMP-Forming) Ec:6.2.1.17 Ec:6.2.1.1, encoded by EC2747800_RS22390 or WP_001733572.1.
- ATP + D-glycerate -> 3-Phospho-D-glycerate + ADP + proton in the cytosol. ATP:(R)-Glycerate 3-Phosphotransferase Ec:2.7.1.31, encoded by (EC2747800_RS02985 or WP_001299416.1) or (WP_000789751.1 or EC2747800_RS13470 or EC2747800_RS09475).
- Isocitrate + Nicotinamide adenine dinucleotide phosphate <-> oxalatosuccinate(3-) + proton + Nicotinamide adenine dinucleotide phosphate - reduced in the cytosol. Isocitrate:NADP+ Oxidoreductase (Decarboxylating) Ec:1.1.1.42, encoded by EC2747800_RS06900.
- oxalatosuccinate(3-) + proton -> 2-Oxoglutarate + Carbon dioxide in the cytosol. Oxalosuccinate:NADP+ Oxidoreductase (Decarboxylating) Ec:1.1.1.42, encoded by EC2747800_RS06900.